RBA model of TFA model of The Consensus Genome-Scale Metabolic Model of Yeast (SchubertP/DeleteriousGenes): Reactions with no subsystem (part 21 of 103)
Organism: Saccharomyces cerevisiae S288C
8844 reactions and 1384 genes.

- → 5.70801 ∆rG' for R_HMR_3102 + 5.70801 ∆rG' for R_r_2232 + 5.70801 ∆rG' for R_tx_btcoa_p2m in the cytoplasm. log reactant concentration of M_btcoa_p, no gene assigned.
- 5.70801 ∆rG' for R_HXAt3 → 5.70801 ∆rG' for R_HXAt2 in the cytoplasm. log reactant concentration of M_hxa_c, no gene assigned.
- → 5.70801 ∆rG' for R_ILETAm + 5.70801 ∆rG' for R_ILEtm in the cytoplasm. log reactant concentration of M_ile__L_m, no gene assigned.
- 5.70801 ∆rG' for R_ILEt2r + 5.70801 ∆rG' for R_ILEt7 + 5.70801 ∆rG' for R_ILEtm + 5.70801 ∆rG' for R_tx_ile__L_v2c → 5.70801 ∆rG' for R_ILETA + 5.70801 ∆rG' for R_ILEt6 in the cytoplasm. log reactant concentration of M_ile__L_c, no gene assigned.
- 5.70801 ∆rG' for R_ILEt6 → 5.70801 ∆rG' for R_ILEt7 + 5.70801 ∆rG' for R_tx_ile__L_v2c in the cytoplasm. log reactant concentration of M_ile__L_v, no gene assigned.
- → 5.70801 ∆rG' for R_IND3ETHt + 5.70801 ∆rG' for R_IND3ETHtm in the cytoplasm. log reactant concentration of M_ind3eth_c, no gene assigned.
- → 5.70801 ∆rG' for R_IPMD + 5.70801 ∆rG' for R_IPPMIa in the cytoplasm. log reactant concentration of M_3c2hmp_c, no gene assigned.
- 5.70801 ∆rG' for R_IPPMIa → 5.70801 ∆rG' for R_IPPMIb in the cytoplasm. log reactant concentration of M_2ippm_c, no gene assigned.
- 5.70801 ∆rG' for R_MALTt2 → 5.70801 ∆rG' for R_MALT in the cytoplasm. log reactant concentration of M_malt_c, no gene assigned.
- 5.70801 ∆rG' for R_MAN1Pt6 → 5.70801 ∆rG' for R_PMANM in the cytoplasm. log reactant concentration of M_man1p_c, no gene assigned.
- 5.70801 ∆rG' for R_tx_minohp_e2c → 5.70801 ∆rG' for R_MINOHPtn in the cytoplasm. log reactant concentration of M_minohp_c, no gene assigned.
- → 5.70801 ∆rG' for R_MTHFR3 + 5.70801 ∆rG' for R_TMDS in the cytoplasm. log reactant concentration of M_mlthf_c, no gene assigned.
- → 5.70801 ∆rG' for R_NADH2_u6cm + 5.70801 ∆rG' for R_NADH2_u6m + 5.70801 ∆rG' for R_SUCD2_u6m in the cytoplasm. log reactant concentration of M_q6_m, no gene assigned.
- 5.70801 ∆rG' for R_NMNP → 5.70801 ∆rG' for R_NMNAT + 5.70801 ∆rG' for R_NMNtn + 5.70801 ∆rG' for R_tx_nmn_c2p in the cytoplasm. log reactant concentration of M_nmn_c, no gene assigned.
- 5.70801 ∆rG' for R_NMNtn → 5.70801 ∆rG' for R_NMNATn in the cytoplasm. log reactant concentration of M_nmn_n, no gene assigned.
- → 5.70801 ∆rG' for R_NNAM + 5.70801 ∆rG' for R_NNMT + 5.70801 ∆rG' for R_r_1966 in the cytoplasm. log reactant concentration of M_ncam_c, no gene assigned.
- 5.70801 ∆rG' for R_NACt + 5.70801 ∆rG' for R_NNAM → 5.70801 ∆rG' for R_NAPRT + 5.70801 ∆rG' for R_r_4605 in the cytoplasm. log reactant concentration of M_nac_c, no gene assigned.
- 5.70801 ∆rG' for R_r_4605 → 5.70801 ∆rG' for R_NAPRTm in the cytoplasm. log reactant concentration of M_nac_m, no gene assigned.
- → 5.70801 ∆rG' for R_NNDPR + 5.70801 ∆rG' for R_QULNtm in the cytoplasm. log reactant concentration of M_quln_c, no gene assigned.
- 5.70801 ∆rG' for R_QULNtm → 5.70801 ∆rG' for R_NNDPRm in the cytoplasm. log reactant concentration of M_quln_m, no gene assigned.
- 5.70801 ∆rG' for R_OCDCAt + 5.70801 ∆rG' for R_tx_ocdca_ce2c + 5.70801 ∆rG' for R_tx_ocdca_mm2c → 5.70801 ∆rG' for R_tx_ocdca_c2erm + 5.70801 ∆rG' for R_tx_ocdca_c2lp + 5.70801 ∆rG' for R_tx_ocdca_c2p in the cytoplasm. log reactant concentration of M_ocdca_c, no gene assigned.
- 5.70801 ∆rG' for R_tx_ocdca_c2erm → 5.70801 ∆rG' for R_r_2198 in the cytoplasm. log reactant concentration of M_ocdca_erm, no gene assigned.
- 5.70801 ∆rG' for R_tx_ocdca_c2lp → 5.70801 ∆rG' for R_r_2204 in the cytoplasm. log reactant concentration of M_ocdca_lp, no gene assigned.
- 5.70801 ∆rG' for R_OCDCEAt + 5.70801 ∆rG' for R_tx_ocdcea_ce2c → 5.70801 ∆rG' for R_tx_ocdcea_c2erm + 5.70801 ∆rG' for R_tx_ocdcea_c2lp + 5.70801 ∆rG' for R_tx_ocdcea_c2m + 5.70801 ∆rG' for R_tx_ocdcea_c2p in the cytoplasm. log reactant concentration of M_ocdcea_c, no gene assigned.
- 5.70801 ∆rG' for R_tx_ocdcea_c2erm → 5.70801 ∆rG' for R_r_2199 in the cytoplasm. log reactant concentration of M_ocdcea_erm, no gene assigned.
- 5.70801 ∆rG' for R_tx_ocdcea_c2lp → 5.70801 ∆rG' for R_r_2205 in the cytoplasm. log reactant concentration of M_ocdcea_lp, no gene assigned.
- 5.70801 ∆rG' for R_PALAt2 → 5.70801 ∆rG' for R_r_4378 in the cytoplasm. log reactant concentration of M_pala_c, no gene assigned.
- 5.70801 ∆rG' for R_r_1253 → 5.70801 ∆rG' for R_PYDXNK + 5.70801 ∆rG' for R_PYDXNO + 5.70801 ∆rG' for R_PYDXOR in the cytoplasm. log reactant concentration of M_pydxn_c, no gene assigned.
- 5.70801 ∆rG' for R_PYDXNK → 5.70801 ∆rG' for R_PDX5POi in the cytoplasm. log reactant concentration of M_pdx5p_c, no gene assigned.
- 5.70801 ∆rG' for R_SBT_Dt → 5.70801 ∆rG' for R_SBTD_D2 in the cytoplasm. log reactant concentration of M_sbt__D_c, no gene assigned.
- 5.70801 ∆rG' for R_SBT_Lt → 5.70801 ∆rG' for R_SBTD_L in the cytoplasm. log reactant concentration of M_sbt__L_c, no gene assigned.
- → 5.70801 ∆rG' for R_SHSL1 + 5.70801 ∆rG' for R_SHSL2 + 5.70801 ∆rG' for R_SHSL4r in the cytoplasm. log reactant concentration of M_suchms_c, no gene assigned.
- → 5.70801 ∆rG' for R_STACHGALACT + 5.70801 ∆rG' for R_r_4586 in the cytoplasm. log reactant concentration of M_stys_c, no gene assigned.
- 5.70801 ∆rG' for R_GALt2 + 5.70801 ∆rG' for R_STACHGALACT → 5.70801 ∆rG' for R_GALKr + 5.70801 ∆rG' for R_tx_gal_c2v in the cytoplasm. log reactant concentration of M_gal_c, no gene assigned.
- 5.70801 ∆rG' for R_STACHGALACT + 11.416 ∆rG' for R_r_4586 → in the cytoplasm. log reactant concentration of M_raffin_c, no gene assigned.
- → 5.70801 ∆rG' for R_SUCOAACTrm + 5.70801 ∆rG' for R_SUCOASm in the cytoplasm. log reactant concentration of M_succoa_m, no gene assigned.
- → 5.70801 ∆rG' for R_SUCR + 5.70801 ∆rG' for R_r_4586 in the cytoplasm. log reactant concentration of M_sucr_c, no gene assigned.
- 5.70801 ∆rG' for R_THMPe → 5.70801 ∆rG' for R_THMt2 in the cytoplasm. log reactant concentration of M_thm_e, no gene assigned.
- 5.70801 ∆rG' for R_THMP + 5.70801 ∆rG' for R_THMt2 → 5.70801 ∆rG' for R_TMN in the cytoplasm. log reactant concentration of M_thm_c, no gene assigned.
- 5.70801 ∆rG' for R_TMN → 5.70801 ∆rG' for R_HMPK1 in the cytoplasm. log reactant concentration of M_4ahmmp_c, no gene assigned.
- 5.70801 ∆rG' for R_HMPK1 → 5.70801 ∆rG' for R_PMPK in the cytoplasm. log reactant concentration of M_4ampm_c, no gene assigned.
- 5.70801 ∆rG' for R_TSULt → 5.70801 ∆rG' for R_tx_tsul_c2m in the cytoplasm. log reactant concentration of M_tsul_c, no gene assigned.
- → 5.70801 ∆rG' for R_UTPtm + 5.70801 ∆rG' for R_r_1275 in the cytoplasm. log reactant concentration of M_ump_m, no gene assigned.
- 5.70801 ∆rG' for R_VALt2r → 5.70801 ∆rG' for R_VALTA + 5.70801 ∆rG' for R_VALtm in the cytoplasm. log reactant concentration of M_val__L_c, no gene assigned.
- 5.70801 ∆rG' for R_VALtm → 5.70801 ∆rG' for R_VALTAim in the cytoplasm. log reactant concentration of M_val__L_m, no gene assigned.
- 5.70801 ∆rG' for R_XYLt → 5.70801 ∆rG' for R_XYLR in the cytoplasm. log reactant concentration of M_xyl__D_c, no gene assigned.
- → 5.70801 ∆rG' for R_r_0574 + 5.70801 ∆rG' for R_r_0575 in the cytoplasm. log reactant concentration of M_mi145p_n, no gene assigned.
- 5.70801 ∆rG' for R_tx_tchola_e2c → 5.70801 ∆rG' for R_r_1028 in the cytoplasm. log reactant concentration of M_tchola_c, no gene assigned.
- → 5.70801 ∆rG' for R_r_2211 + 5.70801 ∆rG' for R_tx_lgnc_ce2erm in the cytoplasm. log reactant concentration of M_lgnc_ce, no gene assigned.
- 5.70801 ∆rG' for R_r_2211 → 5.70801 ∆rG' for R_tx_ttccoa_ce2c in the cytoplasm. log reactant concentration of M_ttccoa_ce, no gene assigned.
- 5.70801 ∆rG' for R_tx_lgnc_ce2erm → 5.70801 ∆rG' for R_r_2214 + 5.70801 ∆rG' for R_tx_lgnc_erm2er + 5.70801 ∆rG' for R_tx_lgnc_erm2lp in the cytoplasm. log reactant concentration of M_lgnc_erm, no gene assigned.
- 5.70801 ∆rG' for R_tx_lgnc_erm2lp → 5.70801 ∆rG' for R_r_2217 in the cytoplasm. log reactant concentration of M_lgnc_lp, no gene assigned.
- → 5.70801 ∆rG' for R_r_2219 + 5.70801 ∆rG' for R_tx_ddcacoa_c2erm + 5.70801 ∆rG' for R_tx_ddcacoa_c2lp in the cytoplasm. log reactant concentration of M_ddcacoa_c, no gene assigned.
- 5.70801 ∆rG' for R_tx_ddcacoa_c2erm → 5.70801 ∆rG' for R_r_2154 in the cytoplasm. log reactant concentration of M_ddcacoa_erm, no gene assigned.
- → 5.70801 ∆rG' for R_r_2220 + 5.70801 ∆rG' for R_tx_tdcoa_c2erm + 5.70801 ∆rG' for R_tx_tdcoa_c2lp in the cytoplasm. log reactant concentration of M_tdcoa_c, no gene assigned.
- → 5.70801 ∆rG' for R_r_2224 + 5.70801 ∆rG' for R_tx_ocdce9coa_c2erm + 5.70801 ∆rG' for R_tx_ocdce9coa_c2lp + 5.70801 ∆rG' for R_tx_ocdce9coa_c2mm in the cytoplasm. log reactant concentration of M_ocdce9coa_c, no gene assigned.
- 5.70801 ∆rG' for R_tx_arachcoa_ce2c → 5.70801 ∆rG' for R_r_2225 + 5.70801 ∆rG' for R_tx_arachcoa_c2erm in the cytoplasm. log reactant concentration of M_arachcoa_c, no gene assigned.
- 5.70801 ∆rG' for R_tx_hexccoa_ce2c + 5.70801 ∆rG' for R_tx_hexccoa_lp2c → 5.70801 ∆rG' for R_r_2228 + 5.70801 ∆rG' for R_tx_hexccoa_c2er + 5.70801 ∆rG' for R_tx_hexccoa_c2erm in the cytoplasm. log reactant concentration of M_hexccoa_c, no gene assigned.
- 5.70801 ∆rG' for R_r_2228 → 5.70801 ∆rG' for R_ACOAO9p in the cytoplasm. log reactant concentration of M_hexccoa_p, no gene assigned.
- 5.70801 ∆rG' for R_r_4361 → 5.70801 ∆rG' for R_r_4423 in the cytoplasm. log reactant concentration of M_gly_met__L_c, no gene assigned.
- 5.70801 ∆rG' for R_r_4364 → 5.70801 ∆rG' for R_r_4363 in the cytoplasm. log reactant concentration of M_s_4088_c, no gene assigned.
- 5.70801 ∆rG' for R_r_4363 + 5.70801 ∆rG' for R_r_4365 → in the cytoplasm. log reactant concentration of M_creat_c, no gene assigned.
- 5.70801 ∆rG' for R_r_4373 → 5.70801 ∆rG' for R_r_4372 in the cytoplasm. log reactant concentration of M_23cump_c, no gene assigned.
- 5.70801 ∆rG' for R_r_4358 + 5.70801 ∆rG' for R_r_4372 → 5.70801 ∆rG' for R_r_4357 in the cytoplasm. log reactant concentration of M_s_4081_c, no gene assigned.
- 5.70801 ∆rG' for R_r_4389 → 5.70801 ∆rG' for R_r_4388 in the cytoplasm. log reactant concentration of M_23ccmp_c, no gene assigned.
- 5.70801 ∆rG' for R_r_4371 + 5.70801 ∆rG' for R_r_4388 → 5.70801 ∆rG' for R_r_4370 in the cytoplasm. log reactant concentration of M_s_4100_c, no gene assigned.
- 5.70801 ∆rG' for R_r_4398 → 5.70801 ∆rG' for R_r_4426 in the cytoplasm. log reactant concentration of M_ala_L_gln__L_c, no gene assigned.
- 5.70801 ∆rG' for R_r_4426 → 5.70801 ∆rG' for R_r_4414 in the cytoplasm. log reactant concentration of M_ala_L_gln__L_v, no gene assigned.
- 5.70801 ∆rG' for R_r_4424 → 5.70801 ∆rG' for R_r_4425 in the cytoplasm. log reactant concentration of M_gly_gln__L_c, no gene assigned.
- 5.70801 ∆rG' for R_r_4429 → 5.70801 ∆rG' for R_r_4430 in the cytoplasm. log reactant concentration of M_ala_L_his__L_c, no gene assigned.
- 5.70801 ∆rG' for R_r_4430 → 5.70801 ∆rG' for R_r_4415 in the cytoplasm. log reactant concentration of M_ala_L_his__L_v, no gene assigned.
- 5.70801 ∆rG' for R_tx_glyc1p_e2c → 5.70801 ∆rG' for R_r_4435 in the cytoplasm. log reactant concentration of M_glyc1p_c, no gene assigned.
- 5.70801 ∆rG' for R_r_4471 → 5.70801 ∆rG' for R_r_4472 in the cytoplasm. log reactant concentration of M_ala_L_ile__L_c, no gene assigned.
- 5.70801 ∆rG' for R_r_4472 → 5.70801 ∆rG' for R_r_4204 in the cytoplasm. log reactant concentration of M_ala_L_ile__L_v, no gene assigned.
- 5.70801 ∆rG' for R_LEUt6 + 5.70801 ∆rG' for R_r_4204 → 5.70801 ∆rG' for R_LEUt7 + 5.70801 ∆rG' for R_tx_leu__L_v2c in the cytoplasm. log reactant concentration of M_leu__L_v, no gene assigned.
- 5.70801 ∆rG' for R_LEUt2r + 5.70801 ∆rG' for R_LEUt7 + 5.70801 ∆rG' for R_tx_leu__L_v2c → 5.70801 ∆rG' for R_LEUTA + 5.70801 ∆rG' for R_LEUt6 + 5.70801 ∆rG' for R_LEUtm in the cytoplasm. log reactant concentration of M_leu__L_c, no gene assigned.
- ∆rG' for R_LEUtm + ∆rG' reverse coupling for R_LEUtm ⇌ ∆rG' forward coupling for R_LEUtm in the cytoplasm. transformed Gibbs energy of reaction for LEUtm, no gene assigned.
- 5.70801 ∆rG' for R_LEUtm → 5.70801 ∆rG' for R_LEUTAm in the cytoplasm. log reactant concentration of M_leu__L_m, no gene assigned.
- → 5.70801 ∆rG' for R_r_4570 + 5.70801 ∆rG' for R_r_4571 in the cytoplasm. log reactant concentration of M_2hog_c, no gene assigned.
- → 5.70801 ∆rG' for R_r_4679 + 5.70801 ∆rG' for R_tx_s_4250_p2c in the cytoplasm. log reactant concentration of M_s_4250_p, no gene assigned.
- 5.70801 ∆rG' for R_tx_zymst_e2ce → 5.70801 ∆rG' for R_tx_zymst_ce2c in the cytoplasm. log reactant concentration of M_zymst_ce, no gene assigned.
- L-methionine [cytoplasm] → L-methionine [mitochondrion] + flux forward coupling for R_METt2m [cytoplasm] + fwd efficiency METt2m_iso1_enzyme [cytoplasm]. L-methionine transport (iso1), encoded by BAP3 [YDR046C].
- macromolecule YDR046C (P41815) [cell envelope] + 135 fwd efficiency METt2m_iso1_enzyme [cytoplasm] → 0.604 compartment density for ce [cell envelope] + 0.604 compartment density for cell [cell]. METt2m_iso1_enzyme concentration (µmol), encoded by BAP3 [YDR046C].
- 5.135 compartment density for cell [cell] + 4.5188 compartment density for c [cytoplasm] + 0.4153 compartment density for ce [cell envelope] + 0.908895 compartment density for m [mitochondrion] + 0.735081 compartment density for mm [mitochondrial membrane] + 0.20765 compartment density for g [Golgi] + 0.08306 compartment density for er [endoplasmic reticulum] + 0.29071 compartment density for n [nucleus] + 0.62295 compartment density for p [peroxisome] + 0.20765 compartment density for lp [lipid particle] + 0.4153 compartment density for v [vacuole] →. max compartment density target (mmol AA), no gene assigned.
- 1000 flux forward coupling for R_METt2m → 1000 ∆rG' forward coupling for R_METt2m in the cytoplasm. forward use variable for METt2m, no gene assigned.
- L-methionine [cytoplasm] → L-methionine [mitochondrion] + flux forward coupling for R_METt2m [cytoplasm] + fwd efficiency METt2m_iso2_enzyme [cytoplasm]. L-methionine transport (iso2), encoded by GNP1 [YDR508C].
- macromolecule YDR508C (P48813) [cell envelope] + 135 fwd efficiency METt2m_iso2_enzyme [cytoplasm] → 0.663 compartment density for ce [cell envelope] + 0.663 compartment density for cell [cell]. METt2m_iso2_enzyme concentration (µmol), encoded by GNP1 [YDR508C].
- 0.697 ATP [cytoplasm] + 0.144 CTP [cytoplasm] + 0.206 GTP [cytoplasm] + 0.602 UTP [cytoplasm] → 1.649 diphosphate [cytoplasm] + 1.649 capacity pm_mt_rna_pol [cytoplasm] + macromolecule 15S_RRNA [mitochondrion]. production reaction for 15S_RRNA (µmol), no gene assigned.
- macromolecule YFL036W (P13433) [mitochondrion] + macromolecule YMR228W (P14908) [mitochondrion] + 21.6 capacity pm_mt_rna_pol [cytoplasm] → 1.692 compartment density for m [mitochondrion] + 1.692 compartment density for cell [cell]. pm_mt_rna_pol concentration, encoded by RPO41 [YFL036W] and MTF1 [YMR228W].
- macromolecule YDR036C (P28817) [mitochondrion] + macromolecule YDR347W (P10662) [mitochondrion] + macromolecule YDL045W-A (O75012) [mitochondrion] + macromolecule YGR084C (P12686) [mitochondrion] + macromolecule YKL003C (P28778) [mitochondrion] + macromolecule YPR166C (P10663) [mitochondrion] + macromolecule YBL090W (P38175) [mitochondrion] + macromolecule YHL004W (P32902) [mitochondrion] + macromolecule YPL118W (Q02950) [mitochondrion] + macromolecule YNR036C (P53732) [mitochondrion] + macromolecule YPL013C (Q02608) [mitochondrion] + macromolecule YMR188C (Q03246) [mitochondrion] + macromolecule YNL306W (P42847) [mitochondrion] + macromolecule YDR337W (P21771) [mitochondrion] + macromolecule YGR165W (P53292) [mitochondrion] + macromolecule YBR251W (P33759) [mitochondrion] + macromolecule YMR158W (Q03799) [mitochondrion] + macromolecule YBR146W (P38120) [mitochondrion] + macromolecule YNL137C (P27929) [mitochondrion] + macromolecule YOR158W (P17558) [mitochondrion] + macromolecule YDR041W (Q03201) [mitochondrion] + macromolecule YNR037C (P53733) [mitochondrion] + macromolecule YGL129C (Q01163) [mitochondrion] + macromolecule YDR175C (Q03976) [mitochondrion] + macromolecule YIL093C (P40496) [mitochondrion] + macromolecule YJR101W (P47141) [mitochondrion] + macromolecule YGR215W (P53305) [mitochondrion] + macromolecule YDR494W (Q03430) [mitochondrion] + macromolecule YJR113C (P47150) [mitochondrion] + macromolecule YLR204W (P32344) [mitochondrion] + macromolecule YER050C (P40033) [mitochondrion] + macromolecule YNL081C (P53937) [mitochondrion] + macromolecule YHR059W (P38783) [mitochondrion] + macromolecule Q0140 (P02381) [mitochondrion] + macromolecule YCR046C (P25626) [mitochondrion] + macromolecule YCR071C (P25642) [mitochondrion] + macromolecule YDR296W (Q06630) [mitochondrion] + macromolecule YGL068W (P53163) [mitochondrion] + macromolecule YDR405W (P32387) [mitochondrion] + macromolecule YKL167C (P32388) [mitochondrion] + macromolecule YNL005C (P12687) [mitochondrion] + macromolecule YDR116C (Q04599) [mitochondrion] + macromolecule YNL284C (P36520) [mitochondrion] + macromolecule YDL202W (P36521) [mitochondrion] + macromolecule YKR006C (Q02204) [mitochondrion] + macromolecule YLR312W-A (P36523) [mitochondrion] + macromolecule YBL038W (P38064) [mitochondrion] + macromolecule YNL252C (P36528) [mitochondrion] + macromolecule YNL185C (P53875) [mitochondrion] + macromolecule YKR085C (P22354) [mitochondrion] + macromolecule YNL177C (P53881) [mitochondrion] + macromolecule YOR150W (Q12487) [mitochondrion] + macromolecule YMR193W (P36525) [mitochondrion] + macromolecule YGR076C (P23369) [mitochondrion] + macromolecule YBR282W (P36526) [mitochondrion] + macromolecule YDR462W (P36527) [mitochondrion] + macromolecule YMR024W (P36516) [mitochondrion] + macromolecule YCR003W (P25348) [mitochondrion] + macromolecule YMR286W (P20084) [mitochondrion] + macromolecule YDR322W (Q06678) [mitochondrion] + macromolecule YBR122C (P36531) [mitochondrion] + macromolecule YKL170W (P35996) [mitochondrion] + macromolecule YML009C (P36533) [mitochondrion] + macromolecule YLR439W (P36517) [mitochondrion] + macromolecule YPL173W (P36534) [mitochondrion] + macromolecule YMR225C (P19956) [mitochondrion] + macromolecule YJL096W (P40858) [mitochondrion] + macromolecule YNR022C (P53724) [mitochondrion] + macromolecule YPR100W (Q06090) [mitochondrion] + macromolecule YHR147C (P32904) [mitochondrion] + macromolecule YDR237W (P36519) [mitochondrion] + macromolecule YJL063C (P22353) [mitochondrion] + macromolecule YGR220C (P31334) [mitochondrion] + macromolecule YEL050C (P32611) [mitochondrion] + macromolecule YPL183W-A (O14464) [mitochondrion] + macromolecule YML025C (P51998) [mitochondrion] + macromolecule YBR268W (P36532) [mitochondrion] + macromolecule YKL138C (P14063) [mitochondrion] + macromolecule YDR115W (Q04598) [mitochondrion] + macromolecule YNL122C (P53921) [mitochondrion] + macromolecule 15S_RRNA [mitochondrion] + macromolecule 21S_RRNA [mitochondrion] + 0.002 GTP [mitochondrion] + 0.002 H2O [mitochondrion] + 39.9 capacity pm_mt_ribosome [cytoplasm] → 0.002 GDP [mitochondrion] + 0.002 phosphate [mitochondrion] + 0.002 H+ [mitochondrion] + 32.5558 compartment density for m [mitochondrion] + 32.5558 compartment density for cell [cell]. pm_mt_ribosome concentration, encoded by EHD3 [YDR036C] and MRP1 [YDR347W] and MRP10 [YDL045W-A] and MRP13 [YGR084C] and MRP17 [YKL003C] and MRP2 [YPR166C] and MRP21 [YBL090W] and MRP4 [YHL004W] and MRP51 [YPL118W] and MRPS12 [YNR036C] and MRPS16 [YPL013C] and MRPS17 [YMR188C] and MRPS18 [YNL306W] and MRPS28 [YDR337W] and MRPS35 [YGR165W] and MRPS5 [YBR251W] and MRPS8 [YMR158W] and MRPS9 [YBR146W] and NAM9 [YNL137C] and PET123 [YOR158W] and RSM10 [YDR041W] and RSM19 [YNR037C] and RSM23 [YGL129C] and RSM24 [YDR175C] and RSM25 [YIL093C] and RSM26 [YJR101W] and RSM27 [YGR215W] and RSM28 [YDR494W] and RSM7 [YJR113C] and QRI5 [YLR204W] and RSM18 [YER050C] and SWS2 [YNL081C] and FYV4 [YHR059W] and VAR1 [Q0140] and IMG1 [YCR046C] and IMG2 [YCR071C] and MHR1 [YDR296W] and MNP1 [YGL068W] and MRP20 [YDR405W] and MRP49 [YKL167C] and MRP7 [YNL005C] and MRPL1 [YDR116C] and MRPL10 [YNL284C] and MRPL11 [YDL202W] and MRPL13 [YKR006C] and MRPL15 [YLR312W-A] and MRPL16 [YBL038W] and MRPL17 [YNL252C] and MRPL19 [YNL185C] and MRPL20 [YKR085C] and MRPL22 [YNL177C] and MRPL23 [YOR150W] and MRPL24 [YMR193W] and MRPL25 [YGR076C] and MRPL27 [YBR282W] and MRPL28 [YDR462W] and MRPL3 [YMR024W] and MRPL32 [YCR003W] and MRPL33 [YMR286W] and MRPL35 [YDR322W] and MRPL36 [YBR122C] and MRPL38 [YKL170W] and MRPL39 [YML009C] and MRPL4 [YLR439W] and MRPL40 [YPL173W] and MRPL44 [YMR225C] and MRPL49 [YJL096W] and MRPL50 [YNR022C] and MRPL51 [YPR100W] and MRPL6 [YHR147C] and MRPL7 [YDR237W] and MRPL8 [YJL063C] and MRPL9 [YGR220C] and RML2 [YEL050C] and RTC6 [YPL183W-A] and YML6 [YML025C] and MRPL37 [YBR268W] and MRPL31 [YKL138C] and MRX14 [YDR115W] and MRP35 [YNL122C].
- 1.411 ATP [cytoplasm] + 0.286 CTP [cytoplasm] + 0.422 GTP [cytoplasm] + 1.177 UTP [cytoplasm] → 3.296 diphosphate [cytoplasm] + 3.296 capacity pm_mt_rna_pol [cytoplasm] + macromolecule 21S_RRNA [mitochondrion]. production reaction for 21S_RRNA (µmol), no gene assigned.
- 0.032 Ala-tRNA(Ala) + 0.412 GTP + 0.618 H2O + 0.001 Cys-tRNA(Cys) + 0.022 Asp-tRNA(Asp) + 0.022 Glu-tRNA(Glu) + 0.01 Phe-tRNA(Phe) + 0.006 Gly-tRNA(Gly) + 0.003 His-tRNA(His) + 0.012 Ile-tRNA(Ile) + 0.018 Lys-tRNA(Lys) + 0.012 Leu-tRNA(Leu) + 0.004 Met-tRNA(Met) + 0.006 Asn-tRNA(Asn) + 0.006 Pro-tRNA(Pro) + 0.009 Gln-tRNA(Gln) + 0.002 Arg-tRNA(Arg) + 0.015 Ser-tRNA(Ser) + 0.008 Thr-tRNA(Thr) + 0.012 Val-tRNA(Val) + 0.003 Trp-tRNA(Trp) + 0.003 Tyr-tRNA(Tyr) + 0.206 ATP → 0.032 tRNA(Ala) + 0.412 GDP + 0.618 phosphate + 0.824 H+ + 0.001 tRNA(Cys) + 0.022 tRNA(Asp) + 0.022 tRNA(Glu) + 0.01 tRNA(Phe) + 0.006 tRNA(Gly) + 0.003 tRNA(His) + 0.012 tRNA(Ile) + 0.018 tRNA(Lys) + 0.012 tRNA(Leu) + 0.004 tRNA(Met) + 0.006 tRNA(Asn) + 0.006 tRNA(Pro) + 0.009 tRNA(Gln) + 0.002 tRNA(Arg) + 0.015 tRNA(Ser) + 0.008 tRNA(Thr) + 0.012 tRNA(Val) + 0.003 tRNA(Trp) + 0.003 tRNA(Tyr) + 0.206 capacity pm_translation + 0.206 ADP + 0.0103 capacity pm_folding + macromolecule YAL003W (P32471) in the cytoplasm. production reaction for YAL003W (µmol), no gene assigned.
- 4 macromolecule YLL024C (P10592) [cytoplasm] + 5 macromolecule YPL106C (P32589) [cytoplasm] + 5 macromolecule YMR186W (P15108) [cytoplasm] + macromolecule YNL064C (P25491) [cytoplasm] + 2 macromolecule YBR072W (P15992) [cytoplasm] + 6 macromolecule YHR064C (P38788) [cytoplasm] + 2 macromolecule YJL034W (P16474) [cytoplasm] + 4 macromolecule YJR045C (P0CS90) [cytoplasm] + 2 macromolecule YLL026W (P31539) [cytoplasm] + 8 macromolecule YLR259C (P19882) [cytoplasm] + 2 macromolecule YNL007C (P25294) [cytoplasm] + macromolecule YDR212W (P12612) [cytoplasm] + macromolecule YIL142W (P39076) [cytoplasm] + macromolecule YJL014W (P39077) [cytoplasm] + macromolecule YDL143W (P39078) [cytoplasm] + macromolecule YDR188W (P39079) [cytoplasm] + macromolecule YJL111W (P42943) [cytoplasm] + macromolecule YJL008C (P47079) [cytoplasm] + 36 capacity pm_folding [cytoplasm] → 28.499 compartment density for c [cytoplasm] + 28.499 compartment density for cell [cell]. pm_folding concentration, encoded by SSA2 [YLL024C] and SSE1 [YPL106C] and HSC82 [YMR186W] and YDJ1 [YNL064C] and HSP26 [YBR072W] and SSZ1 [YHR064C] and KAR2 [YJL034W] and SSC1 [YJR045C] and HSP104 [YLL026W] and HSP60 [YLR259C] and SIS1 [YNL007C] and TCP1 [YDR212W] and CCT2 [YIL142W] and CCT3 [YJL014W] and CCT4 [YDL143W] and CCT6 [YDR188W] and CCT7 [YJL111W] and CCT8 [YJL008C].
- macromolecule YLR340W (P05317) [cytoplasm] + macromolecule YPL131W (P26321) [cytoplasm] + macromolecule YOR063W (P14126) [cytoplasm] + macromolecule YJL189W (P04650) [cytoplasm] + macromolecule YLR325C (P49167) [cytoplasm] + macromolecule YBL092W (P38061) [cytoplasm] + macromolecule YGL030W (P14120) [cytoplasm] + macromolecule YFR032C-A (P05747) [cytoplasm] + macromolecule YGL103W (P02406) [cytoplasm] + macromolecule YLR075W (P41805) [cytoplasm] + macromolecule YOL039W (P05319) [cytoplasm] + macromolecule YDL081C (P05318) [cytoplasm] + macromolecule YNL162W (P0CX27) [cytoplasm] + macromolecule YPR043W (P0CX25) [cytoplasm] + macromolecule YDL184C (P0CX86) [cytoplasm] + macromolecule YIL148W (P0CH08) [cytoplasm] + macromolecule YLR185W (P49166) [cytoplasm] + macromolecule YDL191W (P0CX84) [cytoplasm] + macromolecule YER056C-A (P87262) [cytoplasm] + macromolecule YDL075W (P0C2H8) [cytoplasm] + macromolecule YHR010W (P0C2H6) [cytoplasm] + macromolecule YLR344W (P05743) [cytoplasm] + macromolecule YLR061W (P05749) [cytoplasm] + macromolecule YMR242C (P0CX23) [cytoplasm] + macromolecule YBR084C-A (P0CX82) [cytoplasm] + macromolecule YOL120C (P0CX49) [cytoplasm] + macromolecule YKL180W (P05740) [cytoplasm] + macromolecule YIL133C (P26784) [cytoplasm] + macromolecule YLR029C (P05748) [cytoplasm] + macromolecule YKL006W (P36105) [cytoplasm] + macromolecule YDL082W (Q12690) [cytoplasm] + macromolecule YEL054C (P0CX53) [cytoplasm] + macromolecule YPR102C (P0C0W9) [cytoplasm] + macromolecule YHL033C (P17076) [cytoplasm] + macromolecule YGL076C (P05737) [cytoplasm] + macromolecule YML073C (Q02326) [cytoplasm] + macromolecule YBR031W (P10664) [cytoplasm] + macromolecule YFR031C-A (P0CX45) [cytoplasm] + macromolecule YPL220W (P0CX43) [cytoplasm] + macromolecule YBL087C (P0CX41) [cytoplasm] + macromolecule YMR116C (P38011) [cytoplasm] + macromolecule YJR123W (P26783) [cytoplasm] + macromolecule YNL178W (P05750) [cytoplasm] + macromolecule YLR167W (P05759) [cytoplasm] + macromolecule YGL123W (P25443) [cytoplasm] + macromolecule YHL015W (P38701) [cytoplasm] + macromolecule YOL040C (Q01855) [cytoplasm] + macromolecule YDR064W (P05756) [cytoplasm] + macromolecule YOR369C (P48589) [cytoplasm] + macromolecule YLR287C-A (P0CX33) [cytoplasm] + macromolecule YLR388W (P41057) [cytoplasm] + macromolecule YOR167C (Q3E7X9) [cytoplasm] + macromolecule YKL156W (P35997) [cytoplasm] + macromolecule YGL189C (P39938) [cytoplasm] + macromolecule YGR027C (Q3E792) [cytoplasm] + macromolecule YER074W (P0CX31) [cytoplasm] + macromolecule YGR118W (P0CX29) [cytoplasm] + macromolecule YJL190C (P0C0W1) [cytoplasm] + macromolecule YKR057W (P0C0V8) [cytoplasm] + macromolecule YOL121C (P07280) [cytoplasm] + macromolecule YDR450W (P0CX55) [cytoplasm] + macromolecule YML024W (P02407) [cytoplasm] + macromolecule YMR143W (P0CX51) [cytoplasm] + macromolecule YCR031C (P06367) [cytoplasm] + macromolecule YDR025W (P0CX47) [cytoplasm] + macromolecule YOR293W (Q08745) [cytoplasm] + macromolecule YOR096W (P26786) [cytoplasm] + macromolecule YPL090C (P0CX37) [cytoplasm] + macromolecule YLR441C (P33442) [cytoplasm] + macromolecule YGR214W (P32905) [cytoplasm] + macromolecule YBL072C (P0CX39) [cytoplasm] + macromolecule YJR145C (P0CX35) [cytoplasm] + 2.4 macromolecule YPR080W (P02994) [cytoplasm] + 0.5 macromolecule YOR133W (P32324) [cytoplasm] + 0.4 macromolecule YLR249W (P16521) [cytoplasm] + 0.2 macromolecule YKL081W (P36008) [cytoplasm] + 0.1 macromolecule YAL003W (P32471) [cytoplasm] + macromolecule rRNA_25S [cytoplasm] + macromolecule rRNA_5S8 [cytoplasm] + macromolecule rRNA_18S [cytoplasm] + macromolecule rRNA_5S [cytoplasm] + 0.002 GTP [cytoplasm] + 0.002 H2O [cytoplasm] + 24.75 capacity pm_translation [cytoplasm] → 0.002 GDP [cytoplasm] + 0.002 phosphate [cytoplasm] + 0.002 H+ [cytoplasm] + 29.6732 compartment density for c [cytoplasm] + 29.6732 compartment density for cell [cell]. pm_translation concentration, encoded by RPP0 [YLR340W] and RPL5 [YPL131W] and RPL3 [YOR063W] and RPL39 [YJL189W] and RPL38 [YLR325C] and RPL32 [YBL092W] and RPL30 [YGL030W] and RPL29 [YFR032C-A] and RPL28 [YGL103W] and RPL10 [YLR075W] and RPP2A [YOL039W] and RPP1A [YDL081C] and RPL42A [YNL162W] and RPL43A [YPR043W] and RPL41A [YDL184C] and RPL40A [YIL148W] and RPL37A [YLR185W] and RPL35A [YDL191W] and RPL34A [YER056C-A] and RPL31A [YDL075W] and RPL27A [YHR010W] and RPL26A [YLR344W] and RPL22A [YLR061W] and RPL20A [YMR242C] and RPL19A [YBR084C-A] and RPL18A [YOL120C] and RPL17A [YKL180W] and RPL16A [YIL133C] and RPL15A [YLR029C] and RPL14A [YKL006W] and RPL13A [YDL082W] and RPL12A [YEL054C] and RPL11A [YPR102C] and RPL8A [YHL033C] and RPL7A [YGL076C] and RPL6A [YML073C] and RPL4A [YBR031W] and RPL2A [YFR031C-A] and RPL1A [YPL220W] and RPL23A [YBL087C] and ASC1 [YMR116C] and RPS5 [YJR123W] and RPS3 [YNL178W] and RPS31 [YLR167W] and RPS2 [YGL123W] and RPS20 [YHL015W] and RPS15 [YOL040C] and RPS13 [YDR064W] and RPS12 [YOR369C] and RPS30A [YLR287C-A] and RPS29A [YLR388W] and RPS28A [YOR167C] and RPS27A [YKL156W] and RPS26A [YGL189C] and RPS25A [YGR027C] and RPS24A [YER074W] and RPS23A [YGR118W] and RPS22A [YJL190C] and RPS21A [YKR057W] and RPS19A [YOL121C] and RPS18A [YDR450W] and RPS17A [YML024W] and RPS16A [YMR143W] and RPS14A [YCR031C] and RPS11A [YDR025W] and RPS10A [YOR293W] and RPS7A [YOR096W] and RPS6A [YPL090C] and RPS1A [YLR441C] and RPS0A [YGR214W] and RPS8A [YBL072C] and RPS4A [YJR145C] and TEF1 [YPR080W] and EFT1 [YOR133W] and YEF3 [YLR249W] and TEF4 [YKL081W] and EFB1 [YAL003W].
- 0.041 Ala-tRNA(Ala) + 0.788 GTP + 1.182 H2O + 0.021 Asp-tRNA(Asp) + 0.021 Glu-tRNA(Glu) + 0.014 Phe-tRNA(Phe) + 0.028 Gly-tRNA(Gly) + 0.014 His-tRNA(His) + 0.024 Ile-tRNA(Ile) + 0.022 Lys-tRNA(Lys) + 0.04 Leu-tRNA(Leu) + 0.003 Met-tRNA(Met) + 0.022 Asn-tRNA(Asn) + 0.017 Pro-tRNA(Pro) + 0.015 Gln-tRNA(Gln) + 0.013 Arg-tRNA(Arg) + 0.029 Ser-tRNA(Ser) + 0.028 Thr-tRNA(Thr) + 0.03 Val-tRNA(Val) + 0.002 Trp-tRNA(Trp) + 0.01 Tyr-tRNA(Tyr) + 0.001 pyridoxal 5'-phosphate + 0.394 ATP → 0.041 tRNA(Ala) + 0.788 GDP + 1.182 phosphate + 1.576 H+ + 0.021 tRNA(Asp) + 0.021 tRNA(Glu) + 0.014 tRNA(Phe) + 0.028 tRNA(Gly) + 0.014 tRNA(His) + 0.024 tRNA(Ile) + 0.022 tRNA(Lys) + 0.04 tRNA(Leu) + 0.003 tRNA(Met) + 0.022 tRNA(Asn) + 0.017 tRNA(Pro) + 0.015 tRNA(Gln) + 0.013 tRNA(Arg) + 0.029 tRNA(Ser) + 0.028 tRNA(Thr) + 0.03 tRNA(Val) + 0.002 tRNA(Trp) + 0.01 tRNA(Tyr) + 0.394 capacity pm_translation + 0.394 ADP + 0.0197 capacity pm_folding + macromolecule YAL012W (P31373) in the cytoplasm. production reaction for YAL012W (µmol), no gene assigned.
- 4 macromolecule YAL012W (P31373) [cytoplasm] + 13.5715 fwd efficiency CYSTGL_enzyme [cytoplasm] → 1.576 compartment density for c [cytoplasm] + 1.576 compartment density for cell [cell]. CYSTGL_enzyme concentration (µmol), encoded by CYS3 [YAL012W].
- 4 macromolecule YAL012W (P31373) [cytoplasm] + 51.84 fwd efficiency SHSL1_iso1_enzyme [cytoplasm] → 1.576 compartment density for c [cytoplasm] + 1.576 compartment density for cell [cell]. SHSL1_iso1_enzyme concentration (µmol), encoded by CYS3 [YAL012W].
- 0.026 Ala-tRNA(Ala) [cytoplasm] + 1.034 GTP [cytoplasm] + 3.619 H2O [cytoplasm] + 0.004 Cys-tRNA(Cys) [cytoplasm] + 0.025 Asp-tRNA(Asp) [cytoplasm] + 0.032 Glu-tRNA(Glu) [cytoplasm] + 0.04 Phe-tRNA(Phe) [cytoplasm] + 0.029 Gly-tRNA(Gly) [cytoplasm] + 0.009 His-tRNA(His) [cytoplasm] + 0.044 Ile-tRNA(Ile) [cytoplasm] + 0.02 Lys-tRNA(Lys) [cytoplasm] + 0.051 Leu-tRNA(Leu) [cytoplasm] + 0.019 Met-tRNA(Met) [cytoplasm] + 0.023 Asn-tRNA(Asn) [cytoplasm] + 0.016 Pro-tRNA(Pro) [cytoplasm] + 0.012 Gln-tRNA(Gln) [cytoplasm] + 0.018 Arg-tRNA(Arg) [cytoplasm] + 0.048 Ser-tRNA(Ser) [cytoplasm] + 0.036 Thr-tRNA(Thr) [cytoplasm] + 0.042 Val-tRNA(Val) [cytoplasm] + 0.008 Trp-tRNA(Trp) [cytoplasm] + 0.015 Tyr-tRNA(Tyr) [cytoplasm] + 2.585 ATP [cytoplasm] + 0.001 GPI anchored protein (1 short and 1 long chain FAs) [endoplasmic reticulum] + 0.002 protein N-glycosylated [cell envelope] → 0.026 tRNA(Ala) [cytoplasm] + 1.034 GDP [cytoplasm] + 3.619 phosphate [cytoplasm] + 4.136 H+ [cytoplasm] + 0.004 tRNA(Cys) [cytoplasm] + 0.025 tRNA(Asp) [cytoplasm] + 0.032 tRNA(Glu) [cytoplasm] + 0.04 tRNA(Phe) [cytoplasm] + 0.029 tRNA(Gly) [cytoplasm] + 0.009 tRNA(His) [cytoplasm] + 0.044 tRNA(Ile) [cytoplasm] + 0.02 tRNA(Lys) [cytoplasm] + 0.051 tRNA(Leu) [cytoplasm] + 0.019 tRNA(Met) [cytoplasm] + 0.023 tRNA(Asn) [cytoplasm] + 0.016 tRNA(Pro) [cytoplasm] + 0.012 tRNA(Gln) [cytoplasm] + 0.018 tRNA(Arg) [cytoplasm] + 0.048 tRNA(Ser) [cytoplasm] + 0.036 tRNA(Thr) [cytoplasm] + 0.042 tRNA(Val) [cytoplasm] + 0.008 tRNA(Trp) [cytoplasm] + 0.015 tRNA(Tyr) [cytoplasm] + 0.517 capacity pm_translation [cytoplasm] + 2.585 ADP [cytoplasm] + 0.02585 capacity pm_folding [cytoplasm] + 0.003 protein [endoplasmic reticulum] + 0.517 capacity pm_secretion [cytoplasm] + macromolecule YAL022C (P31381) [cell envelope]. production reaction for YAL022C (µmol), no gene assigned.
- macromolecule YLR378C (P32915) [cytoplasm] + 0.5 macromolecule YER087C-B (P52870) [cytoplasm] + 7 macromolecule YDR086C (P35179) [cytoplasm] + 27 capacity pm_secretion [cytoplasm] → 1.081 compartment density for c [cytoplasm] + 1.081 compartment density for cell [cell]. pm_secretion concentration, encoded by SEC61 [YLR378C] and SBH1 [YER087C-B] and SSS1 [YDR086C].
- macromolecule YAL022C (P31381) [cell envelope] → 0.517 compartment density for ce [cell envelope] + 0.517 compartment density for cell [cell]. CYTDt2_enzyme concentration (µmol), encoded by FUN26 [YAL022C].
- macromolecule YAL022C (P31381) [cell envelope] → 0.517 compartment density for ce [cell envelope] + 0.517 compartment density for cell [cell]. ADNt2_enzyme concentration (µmol), encoded by FUN26 [YAL022C].
- 0.045 Ala-tRNA(Ala) [cytoplasm] + 1.518 GTP [cytoplasm] + 2.277 H2O [cytoplasm] + 0.011 Cys-tRNA(Cys) [cytoplasm] + 0.036 Asp-tRNA(Asp) [cytoplasm] + 0.03 Glu-tRNA(Glu) [cytoplasm] + 0.051 Phe-tRNA(Phe) [cytoplasm] + 0.05 Gly-tRNA(Gly) [cytoplasm] + 0.021 His-tRNA(His) [cytoplasm] + 0.039 Ile-tRNA(Ile) [cytoplasm] + 0.034 Lys-tRNA(Lys) [cytoplasm] + 0.079 Leu-tRNA(Leu) [cytoplasm] + 0.024 Met-tRNA(Met) [cytoplasm] + 0.037 Asn-tRNA(Asn) [cytoplasm] + 0.035 Pro-tRNA(Pro) [cytoplasm] + 0.022 Gln-tRNA(Gln) [cytoplasm] + 0.033 Arg-tRNA(Arg) [cytoplasm] + 0.067 Ser-tRNA(Ser) [cytoplasm] + 0.037 Thr-tRNA(Thr) [cytoplasm] + 0.047 Val-tRNA(Val) [cytoplasm] + 0.027 Trp-tRNA(Trp) [cytoplasm] + 0.034 Tyr-tRNA(Tyr) [cytoplasm] + 0.759 ATP [cytoplasm] → 0.045 tRNA(Ala) [cytoplasm] + 1.518 GDP [cytoplasm] + 2.277 phosphate [cytoplasm] + 3.036 H+ [cytoplasm] + 0.011 tRNA(Cys) [cytoplasm] + 0.036 tRNA(Asp) [cytoplasm] + 0.03 tRNA(Glu) [cytoplasm] + 0.051 tRNA(Phe) [cytoplasm] + 0.05 tRNA(Gly) [cytoplasm] + 0.021 tRNA(His) [cytoplasm] + 0.039 tRNA(Ile) [cytoplasm] + 0.034 tRNA(Lys) [cytoplasm] + 0.079 tRNA(Leu) [cytoplasm] + 0.024 tRNA(Met) [cytoplasm] + 0.037 tRNA(Asn) [cytoplasm] + 0.035 tRNA(Pro) [cytoplasm] + 0.022 tRNA(Gln) [cytoplasm] + 0.033 tRNA(Arg) [cytoplasm] + 0.067 tRNA(Ser) [cytoplasm] + 0.037 tRNA(Thr) [cytoplasm] + 0.047 tRNA(Val) [cytoplasm] + 0.027 tRNA(Trp) [cytoplasm] + 0.034 tRNA(Tyr) [cytoplasm] + 0.759 capacity pm_translation [cytoplasm] + 0.759 ADP [cytoplasm] + 0.03795 capacity pm_folding [cytoplasm] + macromolecule YAL023C (P31382) [endoplasmic reticulum]. production reaction for YAL023C (µmol), no gene assigned.
- macromolecule YAL023C (P31382) [endoplasmic reticulum] + macromolecule YDL093W (P52867) [endoplasmic reticulum] + 401.976 fwd efficiency DOLPMMer_iso1_enzyme [cytoplasm] → 1.502 compartment density for er [endoplasmic reticulum] + 1.502 compartment density for cell [cell]. DOLPMMer_iso1_enzyme concentration (µmol), encoded by PMT2 [YAL023C] and PMT5 [YDL093W].
- macromolecule YAL023C (P31382) [endoplasmic reticulum] + macromolecule YDL095W (P33775) [endoplasmic reticulum] + 476.538 fwd efficiency DOLPMMer_iso2_enzyme [cytoplasm] → 1.576 compartment density for er [endoplasmic reticulum] + 1.576 compartment density for cell [cell]. DOLPMMer_iso2_enzyme concentration (µmol), encoded by PMT2 [YAL023C] and PMT1 [YDL095W].
- 0.087 Ala-tRNA(Ala) [cytoplasm] + 2.71 GTP [cytoplasm] + 9.485 H2O [cytoplasm] + 0.013 Cys-tRNA(Cys) [cytoplasm] + 0.085 Asp-tRNA(Asp) [cytoplasm] + 0.089 Glu-tRNA(Glu) [cytoplasm] + 0.079 Phe-tRNA(Phe) [cytoplasm] + 0.076 Gly-tRNA(Gly) [cytoplasm] + 0.027 His-tRNA(His) [cytoplasm] + 0.109 Ile-tRNA(Ile) [cytoplasm] + 0.078 Lys-tRNA(Lys) [cytoplasm] + 0.126 Leu-tRNA(Leu) [cytoplasm] + 0.028 Met-tRNA(Met) [cytoplasm] + 0.082 Asn-tRNA(Asn) [cytoplasm] + 0.045 Pro-tRNA(Pro) [cytoplasm] + 0.047 Gln-tRNA(Gln) [cytoplasm] + 0.058 Arg-tRNA(Arg) [cytoplasm] + 0.097 Ser-tRNA(Ser) [cytoplasm] + 0.084 Thr-tRNA(Thr) [cytoplasm] + 0.075 Val-tRNA(Val) [cytoplasm] + 0.018 Trp-tRNA(Trp) [cytoplasm] + 0.052 Tyr-tRNA(Tyr) [cytoplasm] + 0.001 Mg(2+) [cytoplasm] + 6.775 ATP [cytoplasm] + 0.001 GPI anchored protein (1 short and 1 long chain FAs) [endoplasmic reticulum] + 0.002 protein N-glycosylated [cell envelope] → 0.087 tRNA(Ala) [cytoplasm] + 2.71 GDP [cytoplasm] + 9.485 phosphate [cytoplasm] + 10.84 H+ [cytoplasm] + 0.013 tRNA(Cys) [cytoplasm] + 0.085 tRNA(Asp) [cytoplasm] + 0.089 tRNA(Glu) [cytoplasm] + 0.079 tRNA(Phe) [cytoplasm] + 0.076 tRNA(Gly) [cytoplasm] + 0.027 tRNA(His) [cytoplasm] + 0.109 tRNA(Ile) [cytoplasm] + 0.078 tRNA(Lys) [cytoplasm] + 0.126 tRNA(Leu) [cytoplasm] + 0.028 tRNA(Met) [cytoplasm] + 0.082 tRNA(Asn) [cytoplasm] + 0.045 tRNA(Pro) [cytoplasm] + 0.047 tRNA(Gln) [cytoplasm] + 0.058 tRNA(Arg) [cytoplasm] + 0.097 tRNA(Ser) [cytoplasm] + 0.084 tRNA(Thr) [cytoplasm] + 0.075 tRNA(Val) [cytoplasm] + 0.018 tRNA(Trp) [cytoplasm] + 0.052 tRNA(Tyr) [cytoplasm] + 1.355 capacity pm_translation [cytoplasm] + 6.775 ADP [cytoplasm] + 0.06775 capacity pm_folding [cytoplasm] + 0.003 protein [endoplasmic reticulum] + 1.355 capacity pm_secretion [cytoplasm] + macromolecule YAL026C (P39524) [cell envelope]. production reaction for YAL026C (µmol), no gene assigned.
- macromolecule YAL026C (P39524) [cell envelope] + 45 fwd efficiency tx_pe181181_gm2erm_enzyme [cytoplasm] + 45 rev efficiency tx_pe181181_gm2erm_enzyme [cytoplasm] → 1.355 compartment density for ce [cell envelope] + 1.355 compartment density for cell [cell]. tx_pe181181_gm2erm_enzyme concentration (µmol), encoded by DRS2 [YAL026C].